Bacillota_E_sp_3 (MetabioinfomicsLab/Sanguineti_2025_code): map00640
Organism: an organism or community that the file does not name
12 reactions and 8 genes.

reaction | equation | compartment | EC | gene rule | PMID
rxn00172_c0: Acetate:CoA ligase (ADP-forming) | ATP + CoA + Acetate ⇌ ADP + Phosphate + Acetyl-CoA | cytosol | 6.2.1.13 | mca_mca_bin_173119_contig_129714_2365_728 | -
rxn00533_c0: Acetyl-CoA:carbon-dioxide ligase (ADP-forming) | ATP + Acetyl-CoA + H2CO3 → ADP + Phosphate + H+ + Malonyl-CoA | cytosol | 6.4.1.2 | mca_mca_bin_173119_contig_171993_2549_4084 | -
rxn05938_c0: pyruvate ferredoxin oxidoreductase | H+ + CO2 + Acetyl-CoA + 2 Reducedferredoxin ⇌ Pyruvate + CoA + 2 Oxidizedferredoxin | cytosol | 1.2.7.1, 1.2.7.2 | mca_mca_bin_173119_contig_39349_419_1300 and mca_mca_bin_173119_contig_57835_931_1710 | -
rxn10951_c0: PDH2 | 2 H+ + Pyruvate + CoA + FMN → CO2 + Acetyl-CoA + FMNH2 | cytosol | 1.2.7.1, 1.2.7.2 | mca_mca_bin_173119_contig_39349_419_1300 and mca_mca_bin_173119_contig_57835_931_1710 | -
rxn05940_c0: 2-oxobutanoate:ferredoxin 2-oxidoreductase (CoA-propionylating) | CoA + 2-Oxobutyrate + 2 Oxidizedferredoxin → H+ + CO2 + Propionyl-CoA + 2 Reducedferredoxin | cytosol | 1.2.7.7 | (mca_mca_bin_173119_contig_35183_1102_59 or mca_mca_bin_173119_contig_57835_931_1710) and mca_mca_bin_173119_contig_39349_419_1300 | -
rxn00669_c0: Propanoate:CoA ligase (ADP-forming) | ATP + CoA + Propionate ⇌ ADP + Phosphate + Propionyl-CoA | cytosol | 6.2.1.13 | mca_mca_bin_173119_contig_129714_2365_728 | -
rxn01355_c0: Propanoyl-CoA:carbon-dioxide ligase (ADP-forming) | ATP + H2CO3 + Propionyl-CoA → ADP + Phosphate + H+ + D-methylmalonyl-CoA | cytosol | 6.4.1.3 | mca_mca_bin_173119_contig_171993_2534_4084 | -
rxn00672_c0: (S)-methylmalonyl-CoA carboxy-lyase (propanoyl-CoA-forming) | H+ + D-methylmalonyl-CoA → CO2 + Propionyl-CoA | cytosol | 4.1.1.41, 7.2.4.3 | mca_mca_bin_173119_contig_171993_2549_4084 and mca_mca_bin_173119_contig_171993_5057_6100 | -
rxn01996_c0: Methylmalonyl-CoA epimerase | L-methylmalonyl-CoA ⇌ D-methylmalonyl-CoA | cytosol | 5.1.99.1 | mca_mca_bin_173119_contig_127159_2128_374 | -
rxn90096_c0: S-methylmalonyl-CoA decarboxylase (sodium-transporting) | D-methylmalonyl-CoA [cytosol] + H+ [extracellular space] + Na+ [cytosol] → CO2 [cytosol] + Propionyl-CoA [cytosol] + Na+ [extracellular space] | several | 4.1.1.41, 7.2.4.3 | mca_mca_bin_173119_contig_171993_2549_4084 and mca_mca_bin_173119_contig_171993_5057_6100 | -
rxn14157_c0: butanoyl-CoA:carbon-dioxide ligase (ADP-forming) | ATP + 4 H+ + H2CO3 + Butyryl-CoA → ADP + Phosphate + Ethylmalonyl-CoA | cytosol | 6.4.1.3 | mca_mca_bin_173119_contig_171993_2534_4084 | -
rxn15539_c0: methylmalonyl-CoA carboxy-lyase | H+ + L-methylmalonyl-CoA → CO2 + Propionyl-CoA | cytosol | 4.1.1.41, 7.2.4.3 | mca_mca_bin_173119_contig_171993_2549_4084 and mca_mca_bin_173119_contig_171993_5057_6100 | -

Genes: mca_mca_bin_173119_contig_129714_2365_728, mca_mca_bin_173119_contig_171993_2549_4084, mca_mca_bin_173119_contig_171993_5057_6100, mca_mca_bin_173119_contig_171993_2534_4084, mca_mca_bin_173119_contig_127159_2128_374, mca_mca_bin_173119_contig_39349_419_1300, mca_mca_bin_173119_contig_57835_931_1710, mca_mca_bin_173119_contig_35183_1102_59